Fatty Acid Degradation in Fusarium graminearum
Subsystem of Fusarium_graminearum_carvefungi_after_stoichiometry_correction (JorgeAEP/JorgeEspejel_MasterThesis), a genome-scale metabolic model of Fusarium graminearum. It holds 5 reactions and 3 genes.
The model file names no subsystems; reactions are grouped by the subsystem or pathway that their identifiers have in BiGG, VMH, KEGG or MetaCyc, so a group may be only a fragment of its pathway.

1. decanoyl-CoA:electron-transfer flavoprotein 2.3-oxidoreductase (1.3.8.7|1.3.8.8) (UF00675_M)
   decanoyl-CoA + FAD(3-) + H+ => (2E)-decenoyl-CoA + FADH2(2-)  (mitochondrion)
   Genes: FGSG_05140
   KEGG R04754

2. lauroyl-CoA:electron-transfer flavoprotein 2.3-oxidoreductase (1.3.8.7|1.3.8.8) (UF00676_M)
   dodecanoyl-CoA + FAD(3-) => (2E)-dodecenoyl-CoA + FADH2(2-) + H+  (mitochondrion)
   Genes: FGSG_05140
   KEGG R03857

3. palmitoyl-CoA:electron-transfer flavoprotein 2.3-oxidoreductase (1.3.8.7|1.3.8.8|1.3.8.9) (UF00680_M)
   palmitoyl-CoA(4-) + FAD(3-) + H+ => (2E)-hexadecenoyl-CoA + FADH2(2-)  (mitochondrion)
   Genes: FGSG_05140
   KEGG R01279

4. long-chain acyl-CoA dehydrogenase (1.3.8.8|1.3.8.7) (UF00684_M)
   (9Z)-tetradecenoyl-CoA + FAD(3-) => (2E,9Z)-tetradecadienoyl-CoA + FADH2(2-) + H+  (mitochondrion)
   Genes: FGSG_05140
   KEGG R03990

5. acetyl-CoA:acetyl-CoA C-acetyltransferase (2.3.1.9) (UF01058_C)
   2 acetyl-CoA(4-) <=> acetoacetyl-CoA(4-) + coenzyme A(4-)  (cytosol)
   Genes: XP_011328435.1 or XP_011323580.1
   KEGG R00238

Genes: FGSG_05140, XP_011328435.1, XP_011323580.1